Phenylpropanoid biosynthesis in Limosilactobacillus reuteri
Subsystem of Lactobacillus reuteri strain M27U15 (Tjmoutinho/Lactobacillus), a genome-scale metabolic model of Limosilactobacillus reuteri. It holds 4 reactions and 1 gene.
The model file names no subsystems; reactions are grouped by the subsystem or pathway that their identifiers have in BiGG, VMH, KEGG or MetaCyc, so a group may be only a fragment of its pathway.

reaction | equation | compartment | EC | gene rule | PMID
rxn05142_c: sinapoyl aldehyde:NAD oxidoreductase | H2O + NAD + Sinapaldehyde <=> NADH + 2 H+ + Sinapate | cytosol | 1.2.1.68 | 1598_._308_._peg_._9 | -
rxn05143_c: sinapoyl aldehyde:NADP oxidoreductase | H2O + NADP + Sinapaldehyde <=> NADPH + 2 H+ + Sinapate | cytosol | 1.2.1.68 | 1598_._308_._peg_._9 | -
rxn03970_c: Coniferyl aldehyde:NAD oxidoreductase | H2O + NAD + Ferulaldehyde <=> NADH + 2 H+ + Ferulate | cytosol | 1.2.1.68 | 1598_._308_._peg_._9 | -
rxn03971_c: Coniferyl aldehyde:NADP oxidoreductase | H2O + NADP + Ferulaldehyde <=> NADPH + 2 H+ + Ferulate | cytosol | 1.2.1.68 | 1598_._308_._peg_._9 | -